Inorganic Ion Transport and Metabolism in Gilliamella apicola
Subsystem of KBase model GCF_000599985.1, a genome-scale metabolic model of Gilliamella apicola. It holds 7 reactions and 11 genes.
The model file names no subsystems; reactions are grouped by the subsystem or pathway that their identifiers have in BiGG, VMH, KEGG or MetaCyc, so a group may be only a fragment of its pathway.

- H2O [cytosol] + ATP [cytosol] + Cd2+ [cytosol] → ADP [cytosol] + Phosphate [cytosol] + H+ [cytosol] + Cd2+ [extracellular space]. Cadmium-translocating P-type ATPase (EC 3.6.3.3, 3.6.3.46, 3.A.3.-.-), encoded by GAPWK_RS09345 and GAPWK_RS00580.
- H2O [cytosol] + ATP [cytosol] + Fe2+ [extracellular space] → ADP [cytosol] + Phosphate [cytosol] + H+ [cytosol] + Fe2+ [cytosol]. iron (II) transport via ABC system, encoded by feoB [GAPWK_RS08385].
- H2O [cytosol] + ATP [cytosol] + Zn2+ [extracellular space] → ADP [cytosol] + Phosphate [cytosol] + Zn2+ [cytosol] + H+ [cytosol]. zinc transport via ABC system (EC 3.A.1.15.-, 7.2.2.s), encoded by znuC [GAPWK_RS12130] and znuA [GAPWK_RS12125] and znuB [GAPWK_RS12135].
- H2O [cytosol] + ATP [cytosol] + Sulfate [extracellular space] → ADP [cytosol] + Phosphate [cytosol] + Sulfate [cytosol] + H+ [cytosol]. sulfate-transporting ATPase (EC 3.6.3.25), encoded by cysZ [GAPWK_RS08410] or (cysW [GAPWK_RS13325] and GAPWK_RS13335 and GAPWK_RS13320 and cysT [GAPWK_RS13330]).
- H2O [cytosol] + ATP [cytosol] + fe3 [extracellular space] → ADP [cytosol] + Phosphate [cytosol] + H+ [cytosol] + fe3 [cytosol]. ATP phosphohydrolase (ferric-ion-transporting) (EC 3.6.3.30, 7.2.2.e), no gene assigned.
- H2O [cytosol] + ATP [cytosol] + Hg2+ [cytosol] → ADP [cytosol] + Phosphate [cytosol] + H+ [cytosol] + Hg2+ [extracellular space]. Mercury (Hg+2) ABC transporter, encoded by GAPWK_RS09345 and GAPWK_RS00580.
- H2O [cytosol] + ATP [cytosol] + H2S2O3 [extracellular space] → ADP [cytosol] + Phosphate [cytosol] + H+ [cytosol] + H2S2O3 [cytosol]. thiosulfate transport via ABC system (EC 3.6.3.25, 7.3.2.d), encoded by GAPWK_RS13335 or GAPWK_RS13320.

Genes: GAPWK_RS09345, GAPWK_RS00580, feoB, znuC, znuA, znuB, cysZ, cysW, GAPWK_RS13335, GAPWK_RS13320, cysT